LOS core oligosaccharide biosynthesis in [Mannheimia] succiniciproducens MBEL55E
Subsystem of Mannheimia_succiniciproducens_MBEL55E_SEED_model (yw595/SEED), a genome-scale metabolic model of [Mannheimia] succiniciproducens MBEL55E. It holds 6 reactions and 6 genes.

reaction | equation | compartment | EC | gene rule | PMID
UDP-D-galactopyranose furanomutase | UDP-galactose ⇌ UDP-D-galacto-1,4-furanose | cytosol | 5.4.99.9 | peg.622 | -
sedoheptulose 7-phosphate isomerase | Sedoheptulose7-phosphate ⇌ D-Glycero-D-manno-heptose7-phosphate | cytosol | 5.-.-.- | (peg.1210) or (peg.209) | -
D-glycero-D-manno-heptose 7-phosphate kinase | ATP + D-Glycero-D-manno-heptose7-phosphate ⇌ ADP + D-Glycero-D-manno-heptose1-7-bisphosphate | cytosol | 2.7.-.- | peg.1182 | -
D-glycero-D-manno-heptose 1,7-bisphosphate phosphatase | H2O + D-Glycero-D-manno-heptose1-7-bisphosphate → Phosphate + H+ + D-Glycero-D-manno-heptose1-phosphate | cytosol | 3.1.-.- | peg.414 | -
D-glycero-D-manno-hepose 1-phosphate adenyltransferase | ATP + D-Glycero-D-manno-heptose1-phosphate ⇌ PPi + ADP-D-glycero-D-manno-heptose | cytosol | 2.7.-.- | peg.1182 | -
ADP-D-glycero-D-manno-heptose 6-epimerase | ADP-D-glycero-D-manno-heptose ⇌ ADP-L-glycero-D-manno-heptose | cytosol | 5.1.3.20 | peg.142 | -

Genes: peg.414, peg.622, peg.1182, peg.142, peg.1210, peg.209